240828_M4 (carothersresearch/ECFERS): Reactions with no subsystem
Organism: an organism or community that the file does not name
177 reactions.

1. R1
   Citrate + eEC4213 <=> eEC4213 + Isocitrate  (default_compartment)

2. R3
   Isocitrate + eEC4213 <=> eEC4213 + H2O + cis-Aconitate  (default_compartment)

3. R2
   Citrate + eEC4213 <=> eEC4213 + H2O + cis-Aconitate  (default_compartment)

4. R700
   NADP + Isocitrate + eEC11142 <=> eEC11142 + NADPH + CO2 + 2-Oxoglutarate + H+  (default_compartment)

5. R9
   2-Oxoglutarate + Enzyme N6-(lipoyl)lysine + eEC1242 <=> eEC1242 + CO2 + S-Succinyldihydrolipoamide-E  (default_compartment)

6. R13
   3-Carboxy-1-hydroxypropyl-ThPP + Enzyme N6-(lipoyl)lysine + eEC1242 <=> eEC1242 + TPP + S-Succinyldihydrolipoamide-E  (default_compartment)

7. R10
   2-Oxoglutarate + TPP + eEC1242 <=> eEC1242 + CO2 + 3-Carboxy-1-hydroxypropyl-ThPP  (default_compartment)

8. R11
   NAD + CoA + 2-Oxoadipate + eEC1242 <=> eEC1242 + NADH + CO2 + H+ + Glutaryl-CoA  (default_compartment)

9. R35
   NAD + CoA + 2-Oxoadipate + eEC1814 <=> eEC1814 + NADH + CO2 + H+ + Glutaryl-CoA  (default_compartment)

10. R73
   NAD + CoA + 2-Oxoadipate + eEC23161 <=> eEC23161 + NADH + CO2 + H+ + Glutaryl-CoA  (default_compartment)

11. R74
   Glutaryl-CoA + Dihydrolipoamide-E + eEC23161 <=> eEC23161 + CoA + S-Glutaryldihydrolipoamide-E  (default_compartment)

12. R12
   2-Oxoadipate + Enzyme N6-(lipoyl)lysine + eEC1242 <=> eEC1242 + CO2 + S-Glutaryldihydrolipoamide-E  (default_compartment)

13. R14
   NAD + CoA + 2-Oxoglutarate + eEC1242 <=> eEC1242 + NADH + CO2 + H+ + Succinyl-CoA  (default_compartment)

14. R36
   NAD + CoA + 2-Oxoglutarate + eEC1814 <=> eEC1814 + NADH + CO2 + H+ + Succinyl-CoA  (default_compartment)

15. R37
   ATP + CoA + Succinate + eEC6215 <=> eEC6215 + ADP + Phosphate + Succinyl-CoA  (default_compartment)

16. R72
   Succinyl-CoA + Dihydrolipoamide-E + eEC23161 <=> eEC23161 + CoA + S-Succinyldihydrolipoamide-E  (default_compartment)

17. R75
   NAD + CoA + 2-Oxoglutarate + eEC23161 <=> eEC23161 + NADH + CO2 + H+ + Succinyl-CoA  (default_compartment)

18. R38
   ATP + CoA + Itaconate + eEC6215 <=> eEC6215 + ADP + Phosphate + Itaconyl-CoA  (default_compartment)

19. R29
   NAD + Protein N6-(dihydrolipoyl)lysine + eEC1814 <=> eEC1814 + NADH + H+ + Protein N6-(lipoyl)lysine  (default_compartment)

20. R30
   NAD + Dihydrolipolprotein + eEC1814 <=> eEC1814 + NADH + H+ + Lipoylprotein  (default_compartment)

21. R114
   Glycine + Lipoylprotein + eEC1442 <=> eEC1442 + CO2 + S-Aminomethyldihydrolipoylprotein  (default_compartment)

22. R244
   Tetrahydrofolate + S-Aminomethyldihydrolipoylprotein + eEC21210 <=> eEC21210 + NH3 + 5-10-Methylenetetrahydrofolate + Dihydrolipolprotein  (default_compartment)

23. R33
   NAD + Glycine + Tetrahydrofolate + eEC1814 <=> eEC1814 + NADH + CO2 + NH3 + H+ + 5-10-Methylenetetrahydrofolate  (default_compartment)

24. R77
   H2O + Glycine + 5-10-Methylenetetrahydrofolate + eEC2121 <=> eEC2121 + L-Serine + Tetrahydrofolate  (default_compartment)

25. R78
   L-Serine + H4MPT + eEC2121 <=> eEC2121 + H2O + Glycine + 5,10-Methylenetetrahydromethanopterin  (default_compartment)

26. R115
   NAD + Glycine + Tetrahydrofolate + eEC1442 <=> eEC1442 + NADH + CO2 + NH3 + H+ + 5-10-Methylenetetrahydrofolate  (default_compartment)

27. R245
   NAD + Glycine + Tetrahydrofolate + eEC21210 <=> eEC21210 + NADH + CO2 + NH3 + H+ + 5-10-Methylenetetrahydrofolate  (default_compartment)

28. R246
   5-Formyltetrahydrofolate + eEC21210 <=> eEC21210 + H2O + 5-10-Methenyltetrahydrofolate  (default_compartment)

29. R237
   Acetyl-CoA + Glycine + eEC23129 <=> eEC23129 + CoA + L-2-Amino-acetoacetate  (default_compartment)

30. R275
   NAD + L-Threonine + eEC111103 <=> eEC111103 + NADH + H+ + L-2-Amino-acetoacetate  (default_compartment)

31. R376
   L-Serine + eEC43117 <=> eEC43117 + NH3 + Pyruvate  (default_compartment)

32. R21
   Pyruvate + Enzyme N6-(lipoyl)lysine + eEC1241 <=> eEC1241 + CO2 + S-Acetyldihydrolipoamide-E  (default_compartment)

33. R24
   2-Hydroxyethyl-ThPP + Enzyme N6-(lipoyl)lysine + eEC1241 <=> eEC1241 + TPP + S-Acetyldihydrolipoamide-E  (default_compartment)

34. R22
   Pyruvate + TPP + eEC1241 <=> eEC1241 + CO2 + 2-Hydroxyethyl-ThPP  (default_compartment)

35. R360
   Pyruvate + TPP + eEC2216 <=> eEC2216 + CO2 + 2-Hydroxyethyl-ThPP  (default_compartment)

36. R361
   TPP + ALCTT + eEC2216 <=> eEC2216 + Pyruvate + 2-Hydroxyethyl-ThPP  (default_compartment)

37. R23
   NAD + CoA + Pyruvate + eEC1241 <=> eEC1241 + NADH + CO2 + Acetyl-CoA + H+  (default_compartment)

38. R32
   NAD + CoA + Pyruvate + eEC1814 <=> eEC1814 + NADH + CO2 + Acetyl-CoA + H+  (default_compartment)

39. R49
   Acetyl-CoA + Dihydrolipoamide-E + eEC23112 <=> eEC23112 + CoA + S-Acetyldihydrolipoamide-E  (default_compartment)

40. R50
   NAD + CoA + Pyruvate + eEC23112 <=> eEC23112 + NADH + CO2 + Acetyl-CoA + H+  (default_compartment)

41. R138
   Phosphate + Acetyl-CoA + eEC2318 <=> eEC2318 + CoA + Acetylphosphate  (default_compartment)

42. R247
   ATP + Acetate + eEC2721 <=> eEC2721 + ADP + Acetylphosphate  (default_compartment)

43. R248
   ATP + Propionate + eEC2721 <=> eEC2721 + ADP + Propionyl phosphate  (default_compartment)

44. R139
   Phosphate + Propionyl-CoA + eEC2318 <=> eEC2318 + CoA + Propionyl phosphate  (default_compartment)

45. R210
   ATP + CoA + Acetate + eEC6211 <=> eEC6211 + PPi + AMP + Acetyl-CoA  (default_compartment)

46. R211
   CoA + Acetyl adenylate + eEC6211 <=> eEC6211 + AMP + Acetyl-CoA  (default_compartment)

47. R249
   ATP + Acetyl-CoA + CO2 + eEC6412 <=> eEC6412 + ADP + Phosphate + Malonyl-CoA  (default_compartment)

48. R250
   Acetyl-CoA + Carboxybiotin-carboxyl-carrier protein + eEC6412 <=> eEC6412 + Malonyl-CoA + Holo-[carboxylase]  (default_compartment)

49. R703
   Citrate + CoA + eEC23316 <=> eEC23316 + Acetyl-CoA + H2O + Oxaloacetate  (default_compartment)

50. R61
   NAD + L-Malate + eEC11137 <=> eEC11137 + NADH + Oxaloacetate + H+  (default_compartment)

51. R76
   ATP + Oxaloacetate + eEC41149 <=> eEC41149 + ADP + CO2 + Phosphoenolpyruvate  (default_compartment)

52. R41
   2-Phospho-D-glycerate + eEC42111 <=> eEC42111 + H2O + Phosphoenolpyruvate  (default_compartment)

53. R71
   H2O + ATP + Pyruvate + eEC2792 <=> eEC2792 + Phosphate + AMP + Phosphoenolpyruvate  (default_compartment)

54. R110
   Phosphate + Oxaloacetate + eEC41131 <=> eEC41131 + H2O + CO2 + Phosphoenolpyruvate  (default_compartment)

55. R130
   ATP + Pyruvate + eEC27140 <=> eEC27140 + ADP + Phosphoenolpyruvate  (default_compartment)

56. R131
   Pyruvate + GTP + eEC27140 <=> eEC27140 + GDP + Phosphoenolpyruvate  (default_compartment)

57. R132
   Pyruvate + CTP + eEC27140 <=> eEC27140 + Phosphoenolpyruvate + CDP  (default_compartment)

58. R133
   Pyruvate + UTP + eEC27140 <=> eEC27140 + UDP + Phosphoenolpyruvate  (default_compartment)

59. R134
   Pyruvate + ITP + eEC27140 <=> eEC27140 + Phosphoenolpyruvate + IDP  (default_compartment)

60. R135
   Pyruvate + dATP + eEC27140 <=> eEC27140 + Phosphoenolpyruvate + dADP  (default_compartment)

61. R136
   Pyruvate + dGTP + eEC27140 <=> eEC27140 + Phosphoenolpyruvate + dGDP  (default_compartment)

62. R137
   Pyruvate + NTP + eEC27140 <=> eEC27140 + Phosphoenolpyruvate + NDP  (default_compartment)

63. R320
   ITP + D-fructose-6-phosphate + eEC27111 <=> eEC27111 + IDP + D-fructose-1,6-bisphosphate  (default_compartment)

64. R325
   ITP + D-Tagatose 6-phosphate + eEC27111 <=> eEC27111 + IDP + D-Tagatose 1,6-biphosphate  (default_compartment)

65. R322
   ATP + D-Tagatose 6-phosphate + eEC27111 <=> eEC27111 + ADP + D-Tagatose 1,6-biphosphate  (default_compartment)

66. R323
   CTP + D-Tagatose 6-phosphate + eEC27111 <=> eEC27111 + CDP + D-Tagatose 1,6-biphosphate  (default_compartment)

67. R318
   CTP + D-fructose-6-phosphate + eEC27111 <=> eEC27111 + CDP + D-fructose-1,6-bisphosphate  (default_compartment)

68. R116
   D-fructose-1,6-bisphosphate + eEC41213 <=> eEC41213 + Glycerone-phosphate + Glyceraldehyde3-phosphate  (default_compartment)

69. R117
   1,6-di-O-phosphonato-beta-D-fructofuranose + eEC41213 <=> eEC41213 + Glycerone-phosphate + Glyceraldehyde3-phosphate  (default_compartment)

70. R118
   Sedoheptulose 1,7-bisphosphate + eEC41213 <=> eEC41213 + Glycerone-phosphate + D-Erythrose4-phosphate  (default_compartment)

71. R119
   D-fructose-1-phosphate + eEC41213 <=> eEC41213 + Glycerone-phosphate + D-Glyceraldehyde  (default_compartment)

72. R217
   Glyceraldehyde3-phosphate + eEC5311 <=> eEC5311 + Glycerone-phosphate  (default_compartment)

73. R461
   NADP + Glycerol + eEC1112 <=> eEC1112 + NADPH + H+ + D-Glyceraldehyde  (default_compartment)

74. R458
   NADP + Alcohol + eEC1112 <=> eEC1112 + NADPH + RCHO + H+  (default_compartment)

75. R459
   NADP + 1-Alcohol + eEC1112 <=> eEC1112 + NADPH + RCHO + H+  (default_compartment)

76. R517
   NAD + Alcohol + eEC1111 <=> eEC1111 + NADH + RCHO + H+  (default_compartment)

77. R518
   NAD + 1-Alcohol + eEC1111 <=> eEC1111 + NADH + RCHO + H+  (default_compartment)

78. R519
   NAD + Ethanol + eEC1111 <=> eEC1111 + NADH + H+ + Acetaldehyde  (default_compartment)

79. R460
   NADP + Ethanol + eEC1112 <=> eEC1112 + NADPH + H+ + Acetaldehyde  (default_compartment)

80. R462
   NADP + 6-Hydroxyhexanoate + eEC1112 <=> eEC1112 + NADPH + H+ + 6-Oxohexanoate  (default_compartment)

81. R520
   NAD + Retinol + eEC1111 <=> eEC1111 + NADH + H+ + Retinal  (default_compartment)

82. R521
   NAD + 5beta-Cholestane-3alpha,7alpha,26-triol + eEC1111 <=> eEC1111 + NADH + H+ + 3alpha,7alpha-Dihydroxy-5beta-cholestan-26-al  (default_compartment)

83. R522
   NAD + 3,4-Dihydroxyphenylethyleneglycol + eEC1111 <=> eEC1111 + NADH + H+ + 3,4-Dihydroxymandelaldehyde  (default_compartment)

84. R523
   NAD + trans-3-Chloro-2-propene-1-ol + eEC1111 <=> eEC1111 + NADH + H+ + 3-Chloroallyl aldehyde  (default_compartment)

85. R524
   NAD + cis-3-Chloro-2-propene-1-ol + eEC1111 <=> eEC1111 + NADH + H+ + cis-3-Chloroallyl aldehyde  (default_compartment)

86. R525
   NAD + 1-Naphthalenemethanol + eEC1111 <=> eEC1111 + NADH + H+ + 1-Naphthaldehyde  (default_compartment)

87. R526
   NAD + (2-Naphthyl)methanol + eEC1111 <=> eEC1111 + NADH + H+ + 2-Naphthaldehyde  (default_compartment)

88. R527
   NADH + H+ + Aldophosphamide + eEC1111 <=> eEC1111 + NAD + Alcophosphamide  (default_compartment)

89. R528
   NAD + 2-Phenyl-1,3-propanediol monocarbamate + eEC1111 <=> eEC1111 + NADH + H+ + 3-Carbamoyl-2-phenylpropionaldehyde  (default_compartment)

90. R529
   NAD + Choline + eEC1111 <=> eEC1111 + NADH + H+ + Betaine aldehyde  (default_compartment)

91. R441
   H2O + NAD + Betaine aldehyde + eEC1218 <=> eEC1218 + NADH + H+ + BET  (default_compartment)

92. R442
   H2O + NADP + Betaine aldehyde + eEC1218 <=> eEC1218 + NADPH + H+ + BET  (default_compartment)

93. R530
   NADP + Choline + eEC1111 <=> eEC1111 + NADPH + H+ + Betaine aldehyde  (default_compartment)

94. R531
   NAD + Alcohol + eEC1111 <=> eEC1111 + NADH + H+ + Ketone  (default_compartment)

95. R532
   NAD + Secondary alcohol + eEC1111 <=> eEC1111 + NADH + H+ + Ketone  (default_compartment)

96. R533
   NAD + 4-Hydroxy-5-phenyltetrahydro-1,3-oxazin-2-one + eEC1111 <=> eEC1111 + NADH + H+ + 5-Phenyl-1,3-oxazinane-2,4-dione  (default_compartment)

97. R534
   NADH + H+ + Chloral hydrate + eEC1111 <=> eEC1111 + H2O + NAD + Trichloroethanol  (default_compartment)

98. R20
   NAD + Phosphate + Glyceraldehyde3-phosphate + eEC12112 <=> eEC12112 + NADH + H+ + 1,3-Bisphospho-D-glycerate  (default_compartment)

99. R39
   ATP + 3-Phosphoglycerate + eEC2723 <=> eEC2723 + ADP + 1,3-Bisphospho-D-glycerate  (default_compartment)

100. R316
   ATP + D-fructose-6-phosphate + eEC27111 <=> eEC27111 + ADP + D-fructose-1,6-bisphosphate  (default_compartment)

101. R319
   UTP + D-fructose-6-phosphate + eEC27111 <=> eEC27111 + UDP + D-fructose-1,6-bisphosphate  (default_compartment)

102. R434
   H2O + D-fructose-1,6-bisphosphate + eEC31311 <=> eEC31311 + Phosphate + D-fructose-6-phosphate  (default_compartment)

103. R428
   D-glucose-6-phosphate + eEC5319 <=> eEC5319 + D-fructose-6-phosphate  (default_compartment)

104. R429
   6-O-phosphonato-alpha-D-glucopyranose + eEC5319 <=> eEC5319 + 6-O-phosphonato-beta-D-fructofuranose  (default_compartment)

105. R317
   ATP + 6-O-phosphonato-beta-D-fructofuranose + eEC27111 <=> eEC27111 + ADP + 1,6-di-O-phosphonato-beta-D-fructofuranose  (default_compartment)

106. R435
   H2O + 1,6-di-O-phosphonato-beta-D-fructofuranose + eEC31311 <=> eEC31311 + Phosphate + 6-O-phosphonato-beta-D-fructofuranose  (default_compartment)

107. R430
   beta-D-Glucose 6-phosphate + eEC5319 <=> eEC5319 + 6-O-phosphonato-beta-D-fructofuranose  (default_compartment)

108. R431
   6-O-phosphonato-alpha-D-glucopyranose + eEC5319 <=> eEC5319 + beta-D-Glucose 6-phosphate  (default_compartment)

109. R555
   H2O + Arbutin-6P + eEC32186 <=> eEC32186 + Quinol + beta-D-Glucose 6-phosphate  (default_compartment)

110. R556
   H2O + Salicin-6P + eEC32186 <=> eEC32186 + beta-D-Glucose 6-phosphate + Saligenin  (default_compartment)

111. R554
   H2O + cellobiose 6-phoshate + eEC32186 <=> eEC32186 + D-Glucose + D-glucose-6-phosphate  (default_compartment)

112. R624
   H2O + Glucose-1-phosphate + eEC31310 <=> eEC31310 + Phosphate + D-Glucose  (default_compartment)

113. R625
   H2O + Glucose-1-phosphate + eEC31310 <=> eEC31310 + Phosphate + ALPHA-D-GLUCOSE  (default_compartment)

114. R231
   Glucose-1-phosphate + eEC5422 <=> eEC5422 + D-glucose-6-phosphate  (default_compartment)

115. R232
   Glucose-1-phosphate + eEC5422 <=> eEC5422 + 6-O-phosphonato-alpha-D-glucopyranose  (default_compartment)

116. R233
   Ribose 1-phosphate + eEC5422 <=> eEC5422 + ribose-5-phosphate  (default_compartment)

117. R234
   alpha-D-Hexose 1-phosphate + eEC5422 <=> eEC5422 + alpha-D-Hexose 6-phosphate  (default_compartment)

118. R436
   H2O + Sedoheptulose 1,7-bisphosphate + eEC31311 <=> eEC31311 + Phosphate + Sedoheptulose7-phosphate  (default_compartment)

119. R321
   ATP + Sedoheptulose7-phosphate + eEC27111 <=> eEC27111 + ADP + Sedoheptulose 1,7-bisphosphate  (default_compartment)

120. R324
   UTP + D-Tagatose 6-phosphate + eEC27111 <=> eEC27111 + UDP + D-Tagatose 1,6-biphosphate  (default_compartment)

121. R42
   3-Phospho-D-erythronate + eEC42111 <=> eEC42111 + H2O + Phosphoenol-4-deoxy-3-tetrulosonate  (default_compartment)

122. R208
   Oxaloacetate + eEC11140 <=> eEC11140 + CO2 + Pyruvate  (default_compartment)

123. R207
   NADP + L-Malate + eEC11140 <=> eEC11140 + NADPH + CO2 + Pyruvate + H+  (default_compartment)

124. R358
   CO2 + ALCTT + eEC2216 <=> eEC2216 + Pyruvate  (default_compartment)

125. R359
   CO2 + (2S)-2-hydroxy-2-methyl-3-oxobutanoate + eEC2216 <=> eEC2216 + Pyruvate  (default_compartment)

126. R362
   TPP + (2S)-2-hydroxy-2-methyl-3-oxobutanoate + eEC2216 <=> eEC2216 + Pyruvate + 2-Hydroxyethyl-ThPP  (default_compartment)

127. R364
   Pyruvate + 2-Oxobutyrate + eEC2216 <=> eEC2216 + CO2 + 2-Aceto-2-hydroxybutanoate  (default_compartment)

128. R55
   2-Aceto-2-hydroxybutanoate + eEC11186 <=> eEC11186 + (R)-3-Hydroxy-3-methyl-2-oxopentanoate  (default_compartment)

129. R54
   NADP + 2,3-Dihydroxy-3-methylvalerate + eEC11186 <=> eEC11186 + NADPH + H+ + (R)-3-Hydroxy-3-methyl-2-oxopentanoate  (default_compartment)

130. R51
   NADP + (2R)-2,3-dihydroxy-3-methylbutanoate + eEC11186 <=> eEC11186 + NADPH + H+ + (2S)-2-hydroxy-2-methyl-3-oxobutanoate  (default_compartment)

131. R56
   (2S)-2-hydroxy-2-methyl-3-oxobutanoate + eEC11186 <=> eEC11186 + 2-Oxo-3-hydroxyisovalerate  (default_compartment)

132. R53
   NADP + (2R)-2,3-dihydroxy-3-methylbutanoate + eEC11186 <=> eEC11186 + NADPH + H+ + 2-Oxo-3-hydroxyisovalerate  (default_compartment)

133. R52
   NADPH + H+ + ALCTT + eEC11186 <=> eEC11186 + NADP + 2,3-Dihydroxy-isovalerate  (default_compartment)

134. R162
   2,3-Dihydroxy-isovalerate + eEC4219 <=> eEC4219 + H2O + 3-Methyl-2-oxobutanoate  (default_compartment)

135. R163
   (2R)-2,3-dihydroxy-3-methylbutanoate + eEC4219 <=> eEC4219 + H2O + 3-Methyl-2-oxobutanoate  (default_compartment)

136. R242
   2-Oxoglutarate + L-Valine + eEC26142 <=> eEC26142 + L-Glutamate + 3-Methyl-2-oxobutanoate  (default_compartment)

137. R238
   2-Oxoglutarate + phosphoserine + eEC26152 <=> eEC26152 + L-Glutamate + 3-Phosphonooxypyruvate  (default_compartment)

138. R239
   2-Oxoglutarate + 4-(Phosphonooxy)-threonine + eEC26152 <=> eEC26152 + L-Glutamate + 2-Oxo-3-hydroxy-4-phosphobutanoate  (default_compartment)

139. R241
   2-Oxoglutarate + L-Leucine + eEC26142 <=> eEC26142 + L-Glutamate + 4MOP  (default_compartment)

140. R243
   2-Oxoglutarate + L-Isoleucine + eEC26142 <=> eEC26142 + L-Glutamate + 3MOP  (default_compartment)

141. R164
   2,3-Dihydroxy-3-methylvalerate + eEC4219 <=> eEC4219 + H2O + 3MOP  (default_compartment)

142. R463
   NAD + 3-Phosphoglycerate + eEC11195 <=> eEC11195 + NADH + H+ + 3-Phosphonooxypyruvate  (default_compartment)

143. R464
   NAD + 2-Hydroxyglutarate + eEC11195 <=> eEC11195 + NADH + 2-Oxoglutarate + H+  (default_compartment)

144. R701
   Oxalosuccinate + eEC11142 <=> eEC11142 + CO2 + 2-Oxoglutarate  (default_compartment)

145. R702
   NADP + Isocitrate + eEC11142 <=> eEC11142 + NADPH + H+ + Oxalosuccinate  (default_compartment)

146. R363
   2-Oxobutyrate + 2-Hydroxyethyl-ThPP + eEC2216 <=> eEC2216 + TPP + 2-Aceto-2-hydroxybutanoate  (default_compartment)

147. R379
   H2O + Dehydroalanine + eEC43117 <=> eEC43117 + NH3 + Pyruvate  (default_compartment)

148. R401
   NAD + L-Malate + eEC11138 <=> eEC11138 + NADH + CO2 + Pyruvate + H+  (default_compartment)

149. R402
   Oxaloacetate + eEC11138 <=> eEC11138 + CO2 + Pyruvate  (default_compartment)

150. R405
   L-Serine + eEC43119 <=> eEC43119 + NH3 + Pyruvate  (default_compartment)

151. R599
   NAD + D-Lactate + eEC11128 <=> eEC11128 + NADH + Pyruvate + H+  (default_compartment)

152. R704
   ATP + Pyruvate + H2CO3 + hEC6411 <=> hEC6411 + ADP + Phosphate + Oxaloacetate  (default_compartment)

153. R710
   NAD + L-Malate + hEC11137 <=> hEC11137 + NADH + Oxaloacetate + H+  (default_compartment)

154. R706
   L-Serine + hEC43117 <=> hEC43117 + NH3 + Pyruvate  (default_compartment)

155. R709
   H2O + Dehydroalanine + hEC43117 <=> hEC43117 + NH3 + Pyruvate  (default_compartment)

156. R707
   L-Serine + hEC43117 <=> hEC43117 + H2O + Dehydroalanine  (default_compartment)

157. R377
   L-Serine + eEC43117 <=> eEC43117 + H2O + Dehydroalanine  (default_compartment)

158. R378
   alpha-Amino acid + eEC43117 <=> eEC43117 + NH3 + 2-Oxo acid  (default_compartment)

159. R406
   alpha-Amino acid + eEC43119 <=> eEC43119 + NH3 + 2-Oxo acid  (default_compartment)

160. R708
   alpha-Amino acid + hEC43117 <=> hEC43117 + NH3 + 2-Oxo acid  (default_compartment)

161. R404
   L-Threonine + eEC43119 <=> eEC43119 + NH3 + 2-Oxobutyrate  (default_compartment)

162. R212
   ATP + Acetate + eEC6211 <=> eEC6211 + PPi + Acetyl adenylate  (default_compartment)

163. R213
   ATP + CoA + Propionate + eEC6211 <=> eEC6211 + PPi + AMP + Propionyl-CoA  (default_compartment)

164. R214
   CoA + Propionyladenylate + eEC6211 <=> eEC6211 + AMP + Propionyl-CoA  (default_compartment)

165. R215
   ATP + Propionate + eEC6211 <=> eEC6211 + PPi + Propionyladenylate  (default_compartment)

166. R31
   NAD + Dihydrolipoamide-E + eEC1814 <=> eEC1814 + NADH + H+ + Enzyme N6-(lipoyl)lysine  (default_compartment)

167. R34
   NAD + Dihydrolipoamide + eEC1814 <=> eEC1814 + NADH + H+ + Lipoamide  (default_compartment)

168. R79
   L-Malate + eEC4212 <=> eEC4212 + H2O + Fumarate  (default_compartment)

169. R340
   Succinate + Q + eEC1351 <=> eEC1351 + Fumarate + QH2  (default_compartment)

170. R297
   NADP + Phosphate + L-Aspartate4-semialdehyde + eEC12111 <=> eEC12111 + NADPH + H+ + 4-Phospho-L-aspartate  (default_compartment)

171. R466
   H2O + S-(2-Hydroxyacyl)glutathione + eEC3126 <=> eEC3126 + GSH + 2-Hydroxy carboxylate  (default_compartment)

172. R467
   H2O + (R)-S-Lactoylglutathione + eEC3126 <=> eEC3126 + GSH + D-Lactate  (default_compartment)

173. R549
   H2O + O-Phospho-L-homoserine + eEC4231 <=> eEC4231 + Phosphate + L-Threonine  (default_compartment)

174. R550
   H2O + 4-(Phosphonooxy)-threonine + eEC4231 <=> eEC4231 + Phosphate + 4-Hydroxy-L-threonine  (default_compartment)

175. R679
   NAD + L-Homoserine + eEC1113 <=> eEC1113 + NADH + H+ + L-Aspartate4-semialdehyde  (default_compartment)

176. R680
   NADP + L-Homoserine + eEC1113 <=> eEC1113 + NADPH + H+ + L-Aspartate4-semialdehyde  (default_compartment)

177. R705
   Formate + NAD + hEC11719 <=> hEC11719 + H+ + CO2 + NADH  (default_compartment)